Gut microbiome atlas model msp_1009: Streptomycin biosynthesis
Organism: Senegalimassilia anaerobia (metagenomic species pangenome msp_1009)
4 reactions.
The model file names no subsystems; reactions are grouped by the subsystem or pathway that their identifiers have in BiGG, VMH, KEGG or MetaCyc, so a group may be only a fragment of its pathway.

1. ATP:D-glucose 6-phosphotransferase, EC 2.7.1.1, 2.7.1.2
   ATP + D-Glucose → ADP + D-glucose-6-phosphate  (cytosol)

2. myo-Inositol:NAD+ 2-oxidoreductase, EC 1.1.1.18
   NADH + H+ + 2-Inosose → NAD + L-Inositol  (cytosol)

3. dTTP:alpha-D-glucose-1-phosphate thymidylyltransferase, EC 2.7.7.24, 2.7.7.33
   Glucose-1-phosphate + TTP ⇌ PPi + dTDPglucose  (cytosol)

4. dTDP-6-deoxy-L-mannose:NADP+ 4-oxidoreductase, EC 1.1.1.133
   NADPH + H+ + dTDP-4-oxo-L-rhamnose → NADP + dTDP-rhamnose  (cytosol)